One subsystem of model (Naufal-Alif28/KPN_GENRE), a genome-scale metabolic model of Klebsiella pneumoniae subsp. pneumoniae MGH 78578: 72 reactions and 30 genes.
The model file names no subsystems; reactions are grouped by the subsystem or pathway that their identifiers have in BiGG, VMH, KEGG or MetaCyc, so a group may be only a fragment of its pathway.

1. 3-oxoacyl-[acyl-carrier-protein] reductase (n-C4:0), EC 1.1.1.100
   Acetoacetyl-ACP + H+ + NADPH → (3R)-3-Hydroxyacyl-[acyl-carrier protein] + NADP+  (cytosol)
   Genes: fabG

2. 3-hydroxyacyl-[acyl-carrier-protein] dehydratase (n-C4:0), EC 4.2.1.58
   (3R)-3-Hydroxyacyl-[acyl-carrier protein] → But-2-enoyl-[acyl-carrier protein] + H2O  (cytosol)
   Genes: fabZ or fabA

3. Enoyl-[acyl-carrier-protein] reductase (NADH) (n-C4:0), EC 2.3.1.-
   But-2-enoyl-[acyl-carrier protein] + H+ + NADH → Butyryl-ACP (n-C4:0ACP) + NAD+  (cytosol)
   Genes: fabI

4. 3-oxoacyl-[acyl-carrier-protein] synthase (n-C6:0), EC 2.3.1.86
   Butyryl-ACP (n-C4:0ACP) + H+ + Malonyl-[acyl-carrier protein] → 3-Oxohexanoyl-[acyl-carrier protein] + Acyl carrier protein + CO2  (cytosol)
   Genes: fabB or fabF

5. 3-oxoacyl-[acyl-carrier-protein] reductase (n-C6:0), EC 2.3.1.86, 2.3.1.-, 2.3.1.85, 1.1.1.100
   3-Oxohexanoyl-[acyl-carrier protein] + H+ + NADPH → (R)-3-Hydroxyhexanoyl-[acyl-carrier protein] + NADP+  (cytosol)
   Genes: fabG

6. 3-hydroxyacyl-[acyl-carrier-protein] dehydratase (n-C6:0), EC 2.3.1.85, 4.2.1.58, 2.3.1.86, 4.2.1.59, 2.3.1.-
   (R)-3-Hydroxyhexanoyl-[acyl-carrier protein] → H2O + Trans-Hex-2-enoyl-[acyl-carrier protein]  (cytosol)
   Genes: fabA or fabZ

7. Enoyl-[acyl-carrier-protein] reductase (NADH) (n-C6:0), EC 2.3.1.-
   H+ + NADH + Trans-Hex-2-enoyl-[acyl-carrier protein] → Hexanoyl-ACP (n-C6:0ACP) + NAD+  (cytosol)
   Genes: fabI

8. 3-oxoacyl-[acyl-carrier-protein] synthase (n-C8:0), EC 2.3.1.86
   H+ + Hexanoyl-ACP (n-C6:0ACP) + Malonyl-[acyl-carrier protein] → 3-Oxooctanoyl-[acyl-carrier protein] + Acyl carrier protein + CO2  (cytosol)
   Genes: fabB or fabF

9. 3-oxoacyl-[acyl-carrier-protein] reductase (n-C8:0), EC 2.3.1.86, 2.3.1.-, 2.3.1.85, 1.1.1.100
   3-Oxooctanoyl-[acyl-carrier protein] + H+ + NADPH → (R)-3-Hydroxyoctanoyl-[acyl-carrier protein] + NADP+  (cytosol)
   Genes: fabG

10. 3-hydroxyacyl-[acyl-carrier-protein] dehydratase (n-C8:0), EC 2.3.1.85, 4.2.1.58, 2.3.1.86, 4.2.1.61, 4.2.1.59, 2.3.1.-
   (R)-3-Hydroxyoctanoyl-[acyl-carrier protein] → H2O + Trans-Oct-2-enoyl-[acyl-carrier protein]  (cytosol)
   Genes: fabZ or fabA

11. Enoyl-[acyl-carrier-protein] reductase (NADH) (n-C8:0), EC 2.3.1.-
   H+ + NADH + Trans-Oct-2-enoyl-[acyl-carrier protein] → NAD+ + Octanoyl-ACP (n-C8:0ACP)  (cytosol)
   Genes: fabI

12. 3-oxoacyl-[acyl-carrier-protein] synthase (n-C10:0), EC 2.3.1.86
   H+ + Malonyl-[acyl-carrier protein] + Octanoyl-ACP (n-C8:0ACP) → 3-Oxodecanoyl-[acyl-carrier protein] + Acyl carrier protein + CO2  (cytosol)
   Genes: fabF or fabB

13. 3-oxoacyl-[acyl-carrier-protein] reductase (n-C10:0), EC 2.3.1.86, 2.3.1.-, 2.3.1.85, 1.1.1.100
   3-Oxodecanoyl-[acyl-carrier protein] + H+ + NADPH → (R)-3-Hydroxydecanoyl-[acyl-carrier protein] + NADP+  (cytosol)
   Genes: fabG

14. 3-hydroxyacyl-[acyl-carrier-protein] dehydratase (n-C10:0), EC 2.3.1.85, 4.2.1.58, 4.2.1.60, 2.3.1.86, 4.2.1.61, 4.2.1.59, 2.3.1.-
   (R)-3-Hydroxydecanoyl-[acyl-carrier protein] → H2O + Trans-Dec-2-enoyl-[acyl-carrier protein]  (cytosol)
   Genes: fabZ or fabA

15. Enoyl-[acyl-carrier-protein] reductase (NADH) (n-C10:0), EC 2.3.1.-
   H+ + NADH + Trans-Dec-2-enoyl-[acyl-carrier protein] → Decanoyl-ACP (n-C10:0ACP) + NAD+  (cytosol)
   Genes: fabI

16. 3-oxoacyl-[acyl-carrier-protein] synthase (n-C12:0), EC 2.3.1.86
   Decanoyl-ACP (n-C10:0ACP) + H+ + Malonyl-[acyl-carrier protein] → 3-Oxododecanoyl-[acyl-carrier protein] + Acyl carrier protein + CO2  (cytosol)
   Genes: fabB or fabF

17. 3-oxoacyl-[acyl-carrier-protein] reductase (n-C12:0), EC 2.3.1.86, 2.3.1.-, 2.3.1.85, 1.1.1.100
   3-Oxododecanoyl-[acyl-carrier protein] + H+ + NADPH → (R)-3-Hydroxydodecanoyl-[acyl-carrier protein] + NADP+  (cytosol)
   Genes: fabG

18. 3-hydroxyacyl-[acyl-carrier-protein] dehydratase (n-C12:0), EC 2.3.1.85, 4.2.1.58, 4.2.1.60, 2.3.1.86, 4.2.1.61, 4.2.1.59, 2.3.1.-
   (R)-3-Hydroxydodecanoyl-[acyl-carrier protein] → H2O + Trans-Dodec-2-enoyl-[acyl-carrier protein]  (cytosol)
   Genes: fabZ or fabA

19. Enoyl-[acyl-carrier-protein] reductase (NADH) (n-C12:0), EC 2.3.1.-
   H+ + NADH + Trans-Dodec-2-enoyl-[acyl-carrier protein] → Dodecanoyl-ACP (n-C12:0ACP) + NAD+  (cytosol)
   Genes: fabI

20. 3-oxoacyl-[acyl-carrier-protein] synthase (n-C14:0), EC 2.3.1.86
   Dodecanoyl-ACP (n-C12:0ACP) + H+ + Malonyl-[acyl-carrier protein] → 3-Oxotetradecanoyl-[acyl-carrier protein] + Acyl carrier protein + CO2  (cytosol)
   Genes: fabF or fabB

21. 3-oxoacyl-[acyl-carrier-protein] reductase (n-C14:0), EC 2.3.1.86, 2.3.1.-, 2.3.1.85, 1.1.1.100
   3-Oxotetradecanoyl-[acyl-carrier protein] + H+ + NADPH → (R)-3-Hydroxytetradecanoyl-[acyl-carrier protein] + NADP+  (cytosol)
   Genes: fabG

22. 3-hydroxyacyl-[acyl-carrier-protein] dehydratase (n-C14:0), EC 2.3.1.85, 2.3.1.86, 4.2.1.61, 4.2.1.59, 2.3.1.-
   (R)-3-Hydroxytetradecanoyl-[acyl-carrier protein] → H2O + Trans-Tetradec-2-enoyl-[acyl-carrier protein]  (cytosol)
   Genes: fabZ or fabA

23. Enoyl-[acyl-carrier-protein] reductase (NADH) (n-C14:0), EC 2.3.1.-
   H+ + NADH + Trans-Tetradec-2-enoyl-[acyl-carrier protein] → Myristoyl-ACP (n-C14:0ACP) + NAD+  (cytosol)
   Genes: fabI

24. 3-oxoacyl-[acyl-carrier-protein] synthase (n-C16:0), EC 2.3.1.86
   H+ + Malonyl-[acyl-carrier protein] + Myristoyl-ACP (n-C14:0ACP) → 3-Oxohexadecanoyl-[acyl-carrier protein] + Acyl carrier protein + CO2  (cytosol)
   Genes: fabB or fabF

25. 3-oxoacyl-[acyl-carrier-protein] reductase (n-C16:0), EC 2.3.1.86, 2.3.1.-, 2.3.1.85, 1.1.1.100
   3-Oxohexadecanoyl-[acyl-carrier protein] + H+ + NADPH → R-3-hydroxypalmitoyl-[acyl-carrier protein] + NADP+  (cytosol)
   Genes: fabG

26. 3-hydroxyacyl-[acyl-carrier-protein] dehydratase (n-C16:0), EC 2.3.1.85, 2.3.1.86, 4.2.1.61, 4.2.1.59, 2.3.1.-
   R-3-hydroxypalmitoyl-[acyl-carrier protein] → H2O + Trans-Hexadec-2-enoyl-[acyl-carrier protein]  (cytosol)
   Genes: fabA or fabZ

27. Enoyl-[acyl-carrier-protein] reductase (NADH) (n-C16:0), EC 1.3.1.9
   H+ + NADH + Trans-Hexadec-2-enoyl-[acyl-carrier protein] → NAD+ + Palmitoyl-ACP (n-C16:0ACP)  (cytosol)
   Genes: fabI

28. Fatty-acyl-ACP hydrolase, EC 3.1.2.14
   H2O + Palmitoyl-ACP (n-C16:0ACP) → Acyl carrier protein + H+ + Hexadecanoate (n-C16:0)  (cytosol)
   Genes: yajB Closed in the default model.

29. Fatty-acyl-ACP hydrolase, EC 3.1.2.14
   H2O + Myristoyl-ACP (n-C14:0ACP) → Acyl carrier protein + H+ + Tetradecanoate (n-C14:0)  (cytosol)
   Genes: yajB

30. Trans-2-decenoyl-ACP isomerase
   Trans-Dec-2-enoyl-[acyl-carrier protein] → Cis-dec-3-enoyl-[acyl-carrier protein] (n-C10:1)  (cytosol)
   Genes: fabA

31. 3-oxoacyl-[acyl-carrier-protein] synthase (n-C12:1), EC 2.3.1.41
   Cis-dec-3-enoyl-[acyl-carrier protein] (n-C10:1) + H+ + Malonyl-[acyl-carrier protein] → 3-oxo-cis-dodec-5-enoyl-[acyl-carrier protein] + Acyl carrier protein + CO2  (cytosol)
   Genes: fabB

32. 3-oxoacyl-[acyl-carrier-protein] reductase (n-C12:1), EC 1.1.1.100
   3-oxo-cis-dodec-5-enoyl-[acyl-carrier protein] + H+ + NADPH → (R)-3-hydroxy-cis-dodec-5-enoyl-[acyl-carrier protein] + NADP+  (cytosol)
   Genes: fabG

33. 3-hydroxyacyl-[acyl-carrier-protein] dehydratase (n-C12:1), EC 4.2.1.61
   (R)-3-hydroxy-cis-dodec-5-enoyl-[acyl-carrier protein] → H2O + Trans-3-cis-5-dodecenoyl-[acyl-carrier protein]  (cytosol)
   Genes: fabZ or fabA

34. Enoyl-[acyl-carrier-protein] reductase (NADH) (n-C12:1), EC 1.3.1.9
   H+ + NADH + Trans-3-cis-5-dodecenoyl-[acyl-carrier protein] → Cis-dodec-5-enoyl-[acyl-carrier protein] (n-C12:1) + NAD+  (cytosol)
   Genes: fabI

35. 3-oxoacyl-[acyl-carrier-protein] synthase (n-C14:1), EC 2.3.1.41
   Cis-dodec-5-enoyl-[acyl-carrier protein] (n-C12:1) + H+ + Malonyl-[acyl-carrier protein] → 3-oxo-cis-myristol-7-eoyl-[acyl-carrier protein] + Acyl carrier protein + CO2  (cytosol)
   Genes: fabB

36. 3-oxoacyl-[acyl-carrier-protein] reductase (n-C14:1), EC 1.1.1.100
   3-oxo-cis-myristol-7-eoyl-[acyl-carrier protein] + H+ + NADPH → (R)-3-hydroxy-cis-myristol-7-eoyl-[acyl-carrier protein] + NADP+  (cytosol)
   Genes: fabG

37. 3-hydroxyacyl-[acyl-carrier-protein] dehydratase (n-C14:1), EC 4.2.1.61
   (R)-3-hydroxy-cis-myristol-7-eoyl-[acyl-carrier protein] → H2O + Trans-3-cis-7-myristoleoyl-[acyl-carrier protein]  (cytosol)
   Genes: fabA or fabZ

38. Enoyl-[acyl-carrier-protein] reductase (NADH) (n-C14:1), EC 1.3.1.9
   H+ + NADH + Trans-3-cis-7-myristoleoyl-[acyl-carrier protein] → NAD+ + Cis-tetradec-7-enoyl-[acyl-carrier protein] (n-C14:1)  (cytosol)
   Genes: fabI

39. 3-oxoacyl-[acyl-carrier-protein] synthase (n-C16:1), EC 2.3.1.41
   H+ + Malonyl-[acyl-carrier protein] + Cis-tetradec-7-enoyl-[acyl-carrier protein] (n-C14:1) → 3-oxo-cis-palm-9-eoyl-[acyl-carrier protein] + Acyl carrier protein + CO2  (cytosol)
   Genes: fabB

40. 3-oxoacyl-[acyl-carrier-protein] reductase (n-C16:1), EC 1.1.1.100
   3-oxo-cis-palm-9-eoyl-[acyl-carrier protein] + H+ + NADPH → (R)-3-hydroxy-cis-palm-9-eoyl-[acyl-carrier protein] + NADP+  (cytosol)
   Genes: fabG

41. 3-hydroxyacyl-[acyl-carrier-protein] dehydratase (n-C16:1), EC 4.2.1.61
   (R)-3-hydroxy-cis-palm-9-eoyl-[acyl-carrier protein] → H2O + Trans-3-cis-9-palmitoleoyl-[acyl-carrier protein]  (cytosol)
   Genes: fabZ or fabA

42. Enoyl-[acyl-carrier-protein] reductase (NADH) (n-C16:1), EC 1.3.1.9
   H+ + NADH + Trans-3-cis-9-palmitoleoyl-[acyl-carrier protein] → Cis-hexadec-9-enoyl-[acyl-carrier protein] (n-C16:1) + NAD+  (cytosol)
   Genes: fabI

43. 3-oxoacyl-[acyl-carrier-protein] synthase (n-C18:1), EC 2.3.1.179
   H+ + Cis-hexadec-9-enoyl-[acyl-carrier protein] (n-C16:1) + Malonyl-[acyl-carrier protein] → 3-oxo-cis-vacc-11-enoyl-[acyl-carrier protein] + Acyl carrier protein + CO2  (cytosol)
   Genes: fabF

44. 3-oxoacyl-[acyl-carrier-protein] reductase (n-C18:1), EC 1.1.1.100
   3-oxo-cis-vacc-11-enoyl-[acyl-carrier protein] + H+ + NADPH → (R)-3-hydroxy-cis-vacc-11-enoyl-[acyl-carrier protein] + NADP+  (cytosol)
   Genes: fabG

45. 3-hydroxyacyl-[acyl-carrier-protein] dehydratase (n-C18:1), EC 4.2.1.61
   (R)-3-hydroxy-cis-vacc-11-enoyl-[acyl-carrier protein] → H2O + Trans-3-cis-11-vacceoyl-[acyl-carrier protein]  (cytosol)
   Genes: fabZ or fabA

46. Enoyl-[acyl-carrier-protein] reductase (NADH) (n-C18:1), EC 1.3.1.9
   H+ + NADH + Trans-3-cis-11-vacceoyl-[acyl-carrier protein] → NAD+ + Cis-octadec-11-enoyl-[acyl-carrier protein] (n-C18:1)  (cytosol)
   Genes: fabI

47. Fatty-acyl-ACP hydrolase, EC 3.1.2.14
   H2O + Cis-hexadec-9-enoyl-[acyl-carrier protein] (n-C16:1) → Acyl carrier protein + H+ + Hexadecenoate (n-C16:1)  (cytosol)
   Genes: yajB

48. Fatty-acyl-ACP hydrolase, EC 3.1.2.21
   H2O + Octanoyl-ACP (n-C8:0ACP) → Acyl carrier protein + H+ + Octanoate (n-C8:0)  (cytosol)
   Genes: yajB

49. D-alanine-D-alanine ligase (reversible), EC 6.3.2.4
   2 D-Alanine + ATP C10H12N5O13P3 → ADP C10H12N5O10P2 + D-Alanyl-D-alanine + H+ + Phosphate  (cytosol)
   Genes: ddl or ddl

50. UDP-N-acetylmuramoyl-L-alanyl-D-glutamyl-meso-2,6-diaminopimeloyl-D-alanyl-D-alanine synthetase, EC 6.3.2.10
   D-Alanyl-D-alanine + ATP C10H12N5O13P3 + UDP-N-acetylmuramoyl-L-alanyl-D-gamma-glutamyl-meso-2,6-diaminopimelate → ADP C10H12N5O10P2 + H+ + Phosphate + UDP-N-acetylmuramoyl-L-alanyl-D-glutamyl-meso-2,6-diaminopimeloyl-D-alanyl-D-alanine  (cytosol)
   Genes: murF

51. Phospho-N-acetylmuramoyl-pentapeptide-transferase (meso-2,6-diaminopimelate), EC 2.7.8.13
   Undecaprenyl phosphate + UDP-N-acetylmuramoyl-L-alanyl-D-glutamyl-meso-2,6-diaminopimeloyl-D-alanyl-D-alanine → Undecaprenyl-diphospho-N-acetylmuramoyl-L-alanyl-D-glutamyl-meso-2,6-diaminopimeloyl-D-alanyl-D-alanine + UMP C9H11N2O9P  (cytosol)
   Genes: mraY

52. UDP-N-acetylglucosamine-N-acetylmuramyl-(pentapeptide)pyrophosphoryl-undecaprenol N-acetylglucosamine transferase, EC 2.4.1.227
   UDP-N-acetyl-D-glucosamine + Undecaprenyl-diphospho-N-acetylmuramoyl-L-alanyl-D-glutamyl-meso-2,6-diaminopimeloyl-D-alanyl-D-alanine → H+ + Undecaprenyl-diphospho-N-acetylmuramoyl-(N-acetylglucosamine)-L-ala-D-glu-meso-2,6-diaminopimeloyl-D-ala-D-ala + UDP C9H11N2O12P2  (cytosol)
   Genes: murG

53. Fatty-acid-CoA thioesterase (hexadecanoate), EC 3.1.2.22, 3.1.2.2
   H2O + Palmitoyl-CoA (n-C16:0CoA) → CoA + H+ + Hexadecanoate (n-C16:0)  (cytosol)
   Genes: tesB

54. Fatty-acid-CoA thioesterase (hexadecenoate)
   H2O + Hexadecenoyl-CoA (n-C16:1CoA) → CoA + H+ + Hexadecenoate (n-C16:1)  (cytosol)
   Genes: tesB Closed in the default model.

55. Fatty-acid-CoA thioesterase (octanoate)
   H2O + Octanoyl-CoA (n-C8:0CoA) → CoA + H+ + Octanoate (n-C8:0)  (cytosol)
   Genes: tesB

56. Glucose-1-phosphate thymidylyltransferase, EC 2.7.7.24
   DTTP C10H13N2O14P3 + D-Glucose 1-phosphate + H+ → DTDPglucose + Diphosphate  (cytosol)
   Genes: rmlA or rmlA or rmlA

57. DTDPglucose 4,6-dehydratase, EC 4.2.1.46
   DTDPglucose → DTDP-4-dehydro-6-deoxy-D-glucose + H2O  (cytosol)
   Genes: rmlB or rmlB or rmlB

58. DTDP-4-dehydrorhamnose 3,5-epimerase, EC 5.1.3.13
   DTDP-4-dehydro-6-deoxy-D-glucose → DTDP-4-dehydro-6-deoxy-L-mannose  (cytosol)
   Genes: rmlC or rmlC

59. DTDP-4-dehydrorhamnose reductase, EC 1.1.1.133
   DTDP-4-dehydro-6-deoxy-L-mannose + H+ + NADPH → DTDP-L-rhamnose + NADP+  (cytosol)
   Genes: rmlD or rmlD

60. UTP-glucose-1-phosphate uridylyltransferase (irreversible), EC 2.7.7.9, 2.7.7.64
   D-Glucose 1-phosphate + H+ + UTP C9H11N2O15P3 → Diphosphate + UDPglucose  (cytosol)
   Genes: galU

61. UDPglucose 6-dehydrogenase, EC 1.1.1.22
   H2O + 2 NAD+ + UDPglucose → 3 H+ + 2 NADH + UDP-D-glucuronate  (cytosol)
   Genes: ugd

62. Glutamine-fructose-6-phosphate transaminase, EC 2.6.1.16
   D-Fructose 6-phosphate + L-Glutamine → D-Glucosamine 6-phosphate + L-Glutamate  (cytosol)
   Genes: glmS

63. Phosphoglucosamine mutase, EC 5.4.2.10
   D-Glucosamine 6-phosphate → D-Glucosamine 1-phosphate  (cytosol)
   Genes: glmM

64. Glucosamine-1-phosphate N-acetyltransferase, EC 2.3.1.4, 2.3.1.157
   Acetyl-CoA + D-Glucosamine 1-phosphate → N-Acetyl-D-glucosamine 1-phosphate + CoA + H+  (cytosol)
   Genes: glmU

65. UDP-N-acetylglucosamine diphosphorylase, EC 2.7.7.23
   N-Acetyl-D-glucosamine 1-phosphate + H+ + UTP C9H11N2O15P3 → Diphosphate + UDP-N-acetyl-D-glucosamine  (cytosol)
   Genes: glmU

66. UDP-N-acetylglucosamine 1-carboxyvinyltransferase, EC 2.5.1.7
   Phosphoenolpyruvate + UDP-N-acetyl-D-glucosamine → Phosphate + UDP-N-acetyl-3-O-(1-carboxyvinyl)-D-glucosamine  (cytosol)
   Genes: murA

67. UDP-N-acetylenolpyruvoylglucosamine reductase, EC 1.3.1.98
   H+ + NADPH + UDP-N-acetyl-3-O-(1-carboxyvinyl)-D-glucosamine → NADP+ + UDP-N-acetylmuramate  (cytosol)
   Genes: murB

68. UDP-N-acetylmuramoyl-L-alanine synthetase, EC 6.3.2.8
   L-Alanine + ATP C10H12N5O13P3 + UDP-N-acetylmuramate → ADP C10H12N5O10P2 + H+ + Phosphate + UDP-N-acetylmuramoyl-L-alanine  (cytosol)
   Genes: murC

69. UDP-N-acetylmuramoyl-L-alanyl-D-glutamate synthetase, EC 6.3.2.9
   ATP C10H12N5O13P3 + D-Glutamate + UDP-N-acetylmuramoyl-L-alanine → ADP C10H12N5O10P2 + H+ + Phosphate + UDP-N-acetylmuramoyl-L-alanyl-D-glutamate  (cytosol)
   Genes: murD

70. UDP-N-acetylmuramoyl-L-alanyl-D-glutamyl-meso-2,6-diaminopimelate synthetase, EC 6.3.2.13
   Meso-2,6-Diaminoheptanedioate + ATP C10H12N5O13P3 + UDP-N-acetylmuramoyl-L-alanyl-D-glutamate → ADP C10H12N5O10P2 + H+ + Phosphate + UDP-N-acetylmuramoyl-L-alanyl-D-gamma-glutamyl-meso-2,6-diaminopimelate  (cytosol)
   Genes: murE

71. Glutamate racemase, EC 5.1.1.3
   L-Glutamate → D-Glutamate  (cytosol)
   Genes: murI

72. Undecaprenyl-diphosphatase
   H2O + Undecaprenyl diphosphate → H+ + Phosphate + Undecaprenyl phosphate  (cytosol)
   Genes: uppP or pgpB or ybjG

Genes: fabG, fabF, fabB, fabZ, fabA, ddl, fabI, yajB, tesB, glmU, rmlA, galU, glmS, murI, mraY, glmM, rmlC, rmlD, rmlB, ugd, murF, murE, murA, murG, murD, murC, murB, uppP, pgpB, ybjG

Subsystem: Cell Envelope Biosynthesis